Lysine biosynthesis in Pelobacter propionicus DSM 2379
Subsystem of KBase model GCF_000015045.1, a genome-scale metabolic model of Pelobacter propionicus DSM 2379. It holds 8 reactions and 5 genes.
The model file names no subsystems; reactions are grouped by the subsystem or pathway that their identifiers have in BiGG, VMH, KEGG or MetaCyc, so a group may be only a fragment of its pathway.

1. LL-2,6-Diaminoheptanedioate 2-epimerase (rxn01974_c0), EC 5.1.1.7
   LL-2,6-Diaminopimelate <-> meso-2,6-Diaminopimelate  (cytosol)
   Genes: PPRO_RS16980

2. UDP-N-acetylmuramoyl-L-alanyl-D-glutamate:(L)-meso-2,6-diaminoheptanedioate gamma-ligase (ADP-forming) (rxn02011_c0), EC 6.3.2.13
   ATP + meso-2,6-Diaminopimelate + UDP-N-acetylmuramoyl-L-alanyl-D-glutamate -> ADP + Phosphate + H+ + UDP-N-acetylmuramoyl-L-alanyl-D-gamma-glutamyl-meso-2-6-diaminopimelate  (cytosol)
   Genes: PPRO_RS16405

3. UDP-N-acetylmuramoyl-L-alanyl-D-glutamyl-meso-2,6-diaminoheptanedioate:D-alanyl-D-alanine ligase(ADP-forming) (rxn03164_c0), EC 6.3.2.10, 6.3.2.15
   ATP + Ala-Ala + UDP-N-acetylmuramoyl-L-alanyl-D-gamma-glutamyl-meso-2-6-diaminopimelate -> ADP + Phosphate + H+ + UDP-N-acetylmuramoyl-L-alanyl-D-glutamyl-6-carboxy-L-lysyl-D-alanyl- D-alanine  (cytosol)

4. meso-2,6-diaminoheptanedioate carboxy-lyase (L-lysine-forming) (rxn00313_c0), EC 4.1.1.20
   H+ + meso-2,6-Diaminopimelate -> CO2 + L-Lysine  (cytosol)
   Genes: PPRO_RS09900

5. rxn03012 (rxn03012_c0), EC 3.5.99.-
   L-2-Amino-6-oxopimelate -> H2O + H+ + tetrahydrodipicolinate  (cytosol)

6. LL-2,6-diaminoheptanedioate:2-oxoglutarate aminotransferase (rxn07441_c0), EC 2.6.1.83
   2-Oxoglutarate + LL-2,6-Diaminopimelate <-> H2O + L-Glutamate + H+ + tetrahydrodipicolinate  (cytosol)
   Genes: PPRO_RS15215

7. acetyl-CoA:2-oxoglutarate C-acetyltransferase (thioester-hydrolysing, carboxymethyl forming) (rxn00202_c0), EC 2.3.3.14, 4.1.3.21
   H2O + Acetyl-CoA + 2-Oxoglutarate -> CoA + H+ + Homocitrate  (cytosol)
   Genes: PPRO_RS17245

8. 2,3,4,5-Tetrahydrodipicolinate:NADP+ oxidoreductase (rxn02929_c0), EC 1.3.1.26
   NADPH + H+ + Dihydrodipicolinate -> NADP + tetrahydrodipicolinate  (cytosol)